One subsystem of KBase model GCF_000511305.1, a genome-scale metabolic model of Rhodococcus pyridinivorans SB3094: 10 reactions and 8 genes.
The model file names no subsystems; reactions are grouped by the subsystem or pathway that their identifiers have in BiGG, VMH, KEGG or MetaCyc, so a group may be only a fragment of its pathway.

1. maltose glucohydrolase, EC 3.2.1.20
   H2O + Maltose => 2 D-Glucose  (cytosol)
   Genes: Y013_RS00485

2. Amylomaltase (maltotetraose), EC 2.4.1.25, 2.4.1.8, 3.2.1.20
   Maltose + Maltotetraose <=> D-Glucose + Maltopentaose  (cytosol)
   Genes: malQ

3. Amylomaltase (maltopentaose), EC 2.4.1.25, 2.4.1.8, 3.2.1.20
   Maltose + Maltopentaose <=> D-Glucose + Maltohexaose  (cytosol)
   Genes: malQ

4. Amylomaltase (maltotriose), EC 2.4.1.25, 2.4.1.8, 3.2.1.20
   Maltose + Amylotriose <=> D-Glucose + Maltotetraose  (cytosol)
   Genes: malQ

5. Maltose alpha-D-glucosylmutase, EC 5.4.99.16
   Maltose <=> TRHL  (cytosol)
   Genes: treS

6. ATP:alpha-D-glucose-1-phosphate adenylyltransferase, EC 2.7.7.27
   ATP + Glucose-1-phosphate <=> PPi + ADPglucose  (cytosol)
   Genes: glgC

7. cellobiose glucohydrolase, EC 3.2.1.21
   H2O + CELB => 2 beta-D-Glucose  (cytosol)
   Genes: Y013_RS22785

8. Trehalose-6-phosphate phosphohydrolase, EC 3.1.3.12
   H2O + Trehalose 6-phosphate => Phosphate + TRHL  (cytosol)
   Genes: otsB and otsB and Y013_RS03850

9. beta-D-Glucose 1-phosphate 1,6-phosphomutase, EC 5.4.2.6
   beta-D-Glucose 1-phosphate <=> beta-D-Glucose 6-phosphate  (cytosol)
   Genes: Y013_RS03845

10. cellobiose glucohydrolase, EC 3.2.1.21, 3.2.1.74
   H2O + CELB => 2 D-Glucose  (cytosol)
   Genes: Y013_RS22785

Genes: Y013_RS00485, malQ, treS, glgC, Y013_RS22785, otsB, Y013_RS03850, Y013_RS03845

Subsystem: Starch and sucrose metabolism